Purine catabolism in Clostridium papyrosolvens C7
Subsystem of AGORA2 Clostridium papyrosolvens C7, a genome-scale metabolic model of Clostridium papyrosolvens C7, version 2.01. It holds 10 reactions and 8 genes.

- 5-amino-1-(5-phospho-D-ribosyl)imidazole-4-carboxylate + H+ => 5-amino-1-(5-phospho-D-ribosyl)imidazole + CO2 in the cytosol. 5aizc decarboxylase (EC 4.1.1.21), encoded by (L323_RS30455 and unknown gene) or L323_RS30455.
- Adenosine + H2O + H+ => Inosine + Ammonium in the cytosol. Adenosine Deaminase (EC 3.5.4.4), encoded by L323_RS27690.
- Inosine + phosphate <=> Hypoxanthine + alpha-D-Ribose 1-phosphate in the cytosol. Purine-Nucleoside Phosphorylase (Inosine) (EC 2.4.2.1, 2.4.2.15), encoded by L323_RS36515.
- Deoxyinosine + phosphate <=> 2-Deoxy-D-ribose 1-phosphate + Hypoxanthine in the cytosol. Purine-Nucleoside Phosphorylase (Deoxyinosine) (EC 2.4.2.1, 2.4.2.4), encoded by L323_RS36515.
- 2-deoxyadenosine + phosphate <=> 2-Deoxy-D-ribose 1-phosphate + Adenine in the cytosol. Purine-Nucleoside Phosphorylase (Deoxyadenosine) (EC 2.4.2.1), encoded by L323_RS36515.
- Deoxyguanosine + phosphate <=> 2-Deoxy-D-ribose 1-phosphate + Guanine in the cytosol. Purine-Nucleoside Phosphorylase (Deoxyguanosine) (EC 2.4.2.1, 2.4.2.4), encoded by L323_RS36515.
- Guanosine + phosphate <=> Guanine + alpha-D-Ribose 1-phosphate in the cytosol. Purine-Nucleoside Phosphorylase (Guanosine) (EC 2.4.2.1, 2.4.2.15), encoded by L323_RS36515.
- Adenosine + H2O => Adenine + D-ribose in the cytosol. adenosine hydrolase (EC 3.2.2.8), encoded by L323_RS36050.
- H2O + IMP => Inosine + phosphate in the cytosol. 5-Nucleotidase (IMP) (EC 3.1.3.5, 3.1.3.99), encoded by L323_RS31580 or L323_RS30315.
- Diphosphate + Xanthosine 5-phosphate <=> 5-Phospho-alpha-D-ribose 1-diphosphate + Xanthine in the cytosol. Xanthine phosphoribosyltransferase, reversible (EC 2.4.2.22, 2.4.2.8), encoded by L323_RS22140 or L323_RS37190.

Genes: L323_RS30455, L323_RS27690, L323_RS36050, L323_RS31580, L323_RS30315, L323_RS36515, L323_RS22140, L323_RS37190